TCA cycle VII (acetate-producers) in an organism or community that the file does not name
Subsystem of filtered-Reactions.tbl (DriesClose/Validation-PaRMMoSaHN), a genome-scale metabolic model of an organism or community that the file does not name. It holds 14 reactions and 2 genes.

- Citrate ⇌ Isocitrate in the cytosol. citrate hydroxymutase (EC 4.2.1.3, 4.2.1.4), encoded by EABAIN_03350. KEGG R01324; MetaNetX MNXR95384.
- NADP + Isocitrate → CO2 + 2-Oxoglutarate + NADPH in the cytosol. Isocitrate:NADP+ oxidoreductase (decarboxylating) (EC 1.1.1.42), encoded by EABAIN_03355. KEGG R00267; MetaNetX MNXR100781.
- NADP + Isocitrate ⇌ H+ + NADPH + Oxalosuccinate in the cytosol. Isocitrate:NADP+ oxidoreductase (decarboxylating) (EC 1.1.1.42), encoded by EABAIN_03355. KEGG R01899; MetaNetX MNXR105340.
- H+ + Oxalosuccinate → CO2 + 2-Oxoglutarate in the cytosol. oxalosuccinate carboxy-lyase (2-oxoglutarate-forming) (EC 1.1.1.42), encoded by EABAIN_03355. KEGG R00268; MetaNetX MNXR105305.
- NADP + D-threo-Isocitric acid ⇌ H+ + NADPH + Oxalosuccinate in the cytosol. Isocitrate:NADP+ oxidoreductase (EC 1.1.1.42), encoded by EABAIN_03355.
- NADP + D-erythro-Isocitric acid ⇌ H+ + NADPH + Oxalosuccinate in the cytosol. Isocitrate:NADP+ oxidoreductase (EC 1.1.1.42), encoded by EABAIN_03355.
- Isocitrate ⇌ H2O + cis-Aconitate in the cytosol. isocitrate hydro-lyase (cis-aconitate-forming) (EC 4.2.1.3, 4.2.1.4), encoded by EABAIN_03350. KEGG R01900; MetaNetX MNXR95387.
- Citrate ⇌ H2O + cis-Aconitate in the cytosol. citrate hydro-lyase (cis-aconitate-forming) (EC 4.2.1.3, 4.2.1.4), encoded by EABAIN_03350. KEGG R01325; MetaNetX MNXR95386.
- D-threo-Isocitric acid ⇌ H2O + cis-Aconitate in the cytosol. isocitrate hydro-lyase (cis-aconitate-forming) (EC 4.2.1.3, 4.2.1.4), encoded by EABAIN_03350.
- D-erythro-Isocitric acid ⇌ H2O + cis-Aconitate in the cytosol. isocitrate hydro-lyase (cis-aconitate-forming) (EC 4.2.1.3, 4.2.1.4), encoded by EABAIN_03350.
- Citrate ⇌ D-threo-Isocitric acid in the cytosol. citrate hydroxymutase (EC 4.2.1.3, 4.2.1.4), encoded by EABAIN_03350.
- NADP + D-threo-Isocitric acid → CO2 + 2-Oxoglutarate + NADPH in the cytosol. Isocitrate:NADP+ oxidoreductase (decarboxylating) (EC 1.1.1.42), encoded by EABAIN_03355.
- Citrate ⇌ D-erythro-Isocitric acid in the cytosol. citrate hydroxymutase (EC 4.2.1.3, 4.2.1.4), encoded by EABAIN_03350.
- NADP + D-erythro-Isocitric acid → CO2 + 2-Oxoglutarate + NADPH in the cytosol. Isocitrate:NADP+ oxidoreductase (decarboxylating) (EC 1.1.1.42), encoded by EABAIN_03355.

Genes: EABAIN_03355, EABAIN_03350